AGORA 1.03 Actinomyces odontolyticus ATCC 17982: Pentose and glucuronate interconversions
Organism: Actinomyces odontolyticus ATCC 17982
5 reactions and 8 genes.

- L-arabinitol + NADP+ <=> L-arabinose + H+ + NADPH in the cytosol. L-arabinitol:NADP oxidoreductase, encoded by 411466.7.peg.1991 or 411466.7.peg.401 or 411466.7.peg.417.
- L-Ribulose 5-phosphate <=> L-Xylulose 5-phosphate in the cytosol. L-ribulose-5-phosphate 3-epimerase, encoded by 411466.7.peg.1175.
- ATP + L-xylulose <=> ADP + H+ + L-Xylulose 1-phosphate in the cytosol. Rhamnulokinase, encoded by 411466.7.peg.1083 or 411466.7.peg.602.
- H2O + 2 NAD+ + UDPglucose <=> 3 H+ + 2 NADH + UDP-D-glucuronate in the cytosol. UDPglucoseNAD+ oxidoreductase, encoded by 411466.7.peg.1757.
- aldehydo-D-xylose <=> D-xylulose in the cytosol. xylose isomerase (EC 5.3.1.5), encoded by 411466.7.peg.597.

Genes: 411466.7.peg.1991, 411466.7.peg.401, 411466.7.peg.417, 411466.7.peg.1175, 411466.7.peg.1083, 411466.7.peg.602, 411466.7.peg.1757, 411466.7.peg.597